One subsystem of SRR9205995.asm1 (Gibbons-Lab/2021_microbiome_course_data), a genome-scale metabolic model of an organism or community that the file does not name: 6 reactions and 4 genes.
The model file names no subsystems; reactions are grouped by the subsystem or pathway that their identifiers have in BiGG, VMH, KEGG or MetaCyc, so a group may be only a fragment of its pathway.

reaction | equation | compartment | EC | gene rule | PMID
Dihydrodipicolinate reductase (NADH) reversible | 2,3-Dihydrodipicolinate + H+ + NADH → NAD+ + 2,3,4,5-Tetrahydrodipicolinate | cytosol | 1.3.1.26 | k141_31_77 | -
L-2,3,4,5-tetrahydrodipicolinate N2-acetyltransferase | Acetyl-CoA + H2O + 2,3,4,5-Tetrahydrodipicolinate ⇌ CoA + N-Acetyl-L-2-amino-6-oxopimelate | cytosol | 2.3.1.-, 2.3.1.89 | k141_9_45 | -
E N-acetyl-L,L-diaminopimelate aminotransferase | L-Glutamate + N-Acetyl-L-2-amino-6-oxopimelate ⇌ 2-Oxoglutarate + N6-Acetyl-LL-2,6-diaminoheptanedioate | cytosol | 2.6.1.- | k141_8_110 | -
AACT | Acetyl-CoA + 2-Oxoglutarate + H2O + 2 H+ ⇌ CoA + 2 Hydroxybutane 1 2 4 tricarboxylate C7H7O7 | cytosol | - | k141_44_34 | -
HCITI | 2 Hydroxybutane 1 2 4 tricarboxylate C7H7O7 ⇌ Homoisocitrate C7H7O7 | cytosol | - | - | -
HICITD | Homoisocitrate C7H7O7 + NAD+ ⇌ 2 Oxoadipate + CO2 + 3 H+ + NADH | cytosol | - | k141_44_34 | -

Genes: k141_44_34, k141_8_110, k141_31_77, k141_9_45

Subsystem: Lysine biosynthesis